One subsystem of KBase model GCF_000730245.1, a genome-scale metabolic model of endosymbiont of Acanthamoeba sp. UWC8: 6 reactions and 3 genes.
The model file names no subsystems; reactions are grouped by the subsystem or pathway that their identifiers have in BiGG, VMH, KEGG or MetaCyc, so a group may be only a fragment of its pathway.

1. 5,10-methylenetetrahydrofolate:NADP+ oxidoreductase, EC 1.5.1.5
   NADP + 5-10-Methylenetetrahydrofolate <=> NADPH + 5-10-Methenyltetrahydrofolate  (cytosol)
   Genes: I862_RS02345
   KEGG R01220

2. 5,10-Methenyltetrahydrofolate 5-hydrolase(decyclizing), EC 3.5.4.9
   H2O + 5-10-Methenyltetrahydrofolate <=> H+ + 10-Formyltetrahydrofolate  (cytosol)
   Genes: I862_RS02345
   KEGG R01655

3. 5-Formyltetrahydrofolate cyclo-ligase (ADP-forming), EC 6.3.3.2
   ATP + 5-Formyltetrahydrofolate => ADP + Phosphate + 5-10-Methenyltetrahydrofolate  (cytosol)
   Genes: I862_RS01550
   KEGG R02301

4. 5,6,7,8-Tetrahydrofolate:NADP+ oxidoreductase, EC 1.5.1.3
   NADP + Tetrahydrofolate <=> NADPH + H+ + Dihydrofolate  (cytosol)
   Genes: I862_RS02415
   KEGG R00939

5. Dihydrofolate:NADP+ oxidoreductase, EC 1.5.1.3
   NADP + Dihydrofolate <=> NADPH + H+ + Folate  (cytosol)
   Genes: I862_RS02415
   KEGG R02236

6. Formate:tetrahydrofolate ligase (ADP-forming), EC 6.3.4.3
   ATP + Formate + Tetrahydrofolate => ADP + Phosphate + 10-Formyltetrahydrofolate  (cytosol)
   KEGG R00943

Subsystem: One carbon pool by folate